Achromobacter xylosoxidans GCA_001957055.1 (cristalzucsd/Achromobacter_xylosoxidans): Exchange and demand reactions
Organism: Achromobacter xylosoxidans
356 reactions.

Boundary reactions, extracellular, both ways: Phosphate; CO2; Iron (Fe3+); H+; Manganese; Succinate; Fe2+; Zinc; Magnesium; Calcium; Nickel; Copper; Selenate; Co2+; H2O; Molybdate; Sulfate; Ammonium; Potassium; Sodium; Chloride; O2; Tungstate; Selenite.
Boundary reactions, extracellular, leaves the system: L-Methionine; L-Methionine Sulfoxide; N-Acetyl-D-glucosamine; Cellobiose; L-Carnitine; Hypoxanthine; L-Isoleucine; Choline; L-Lactate; L-Leucine; D-Gluconate; Nitrate; Ornithine; L-Glutamine; L-Proline; Glycerol; D-Mannose; Adenine; 4-Aminobutanoate; Acetate; 2-Oxoglutarate; L-Alanine; L-Arginine; L-Aspartate; Pyruvate; Thymidine; D-Ribose; L-Tyrosine; Cytidine; Deoxycytidine; Fumarate; D-Sorbitol; L-Glutamate; Guanine; Biotin; Putrescine; Spermidine; Thymine; Xanthosine; D-Glucose; Allantoin; Uracil; L-Valine; Xanthine; Deoxyguanosine; L-Arabinose; D-Fructose; D-Galactose; D-Xylose; Deoxyuridine; Formate; Glycine; Hydrogen; L-Lysine; L-Serine; Thiamin; L-Tryptophan; Deoxyinosine; FMN; Oxidized glutathione; Trimethylamine N-oxide; Acetaldehyde; Melibiose; Sucrose; Trehalose; Hexadecenoate (n-C16:1); D-Lactate; Tetradecenoate (n-C14:1); Hydrogen sulfide; Reduced glutathione; Meso-2,6-Diaminoheptanedioate; N-Acetylneuraminate; AMP; Dihydroxyacetone; L-Fucose; D-Methionine; L-tartrate; Taurine; Maltopentaose; D-Glyceraldehyde; D-Glucuronate; NMN; Urea; D-Fructose 6-phosphate; L-Rhamnose; Tetradecanoate (n-C14:0); Glycolate; D-Glucose 6-phosphate; 2-Dehydro-3-deoxy-D-gluconate; S-Methyl-L-methionine; D-Galactarate; L-Idonate; Indole; 3-hydroxycinnamic acid; Acetoacetate; N-Acetyl-D-mannosamine; D-Galacturonate; Adenosine; Inosine; Glycerol 3-phosphate; Butyrate (n-C4:0); Lactose; Octadecanoate (n-C18:0); Cob(I)alamin; Nicotinate; Deoxyadenosine; D-Serine; D-Glucosamine 6-phosphate; 1,5-Diaminopentane; Octadecenoate (n-C18:1); Cyanate; D-Galactonate; Glycine betaine; Sulfite; L-Ascorbate; Beta-Alanine; Agmatine; Myo-Inositol hexakisphosphate; Phosphonate; Hexanoate (n-C6:0); L-Lyxose; N-Acetylmuramate; Decanoate (n-C10:0); D-Allose; Octanoate (n-C8:0); Gamma-butyrobetaine; L-Xylulose; GDP; GTP; Trimethylamine; D-Fructuronate; Maltotriose; Cobinamide; Aerobactin; Coprogen; Methane; Adenosylcobalamin; Propionate (n-C3:0); Nitric oxide; Flavin adenine dinucleotide oxidized; Methanol; Fe(III)dicitrate; Fe(III)hydroxamate; Ferrichrome; Fe-enterobactin; Generic ferrioxamine-Fe-III; 3 AMP; Guanosine 3 phosphate; 3 UMP; (R)-Glycerate.
Boundary reactions, extracellular, leaves the system: (enterobacterial common antigen)x4 core oligosaccharide lipid A; D-Malate; Mercury charged 2; Protoheme; Methanesulfonate; 2',3'-Cyclic AMP; 2',3'-Cyclic GMP; 2',3'-Cyclic UMP; Sulfoacetate; Butanesulfonate; Ethanesulfonate; Tyramine; IMP; Fe(III)hydoxamate, unloaded; 2,3-diaminopropionate; Cadmium; Enterochelin; Ferrichrome minus Fe(III); Cys Gly; N,N'-diacetylchitobiose; GMP; Hydrogen peroxide; UMP; Pyridoxamine; Fructoselysine; Phosphoethanolamine KDO(2)-lipid (A); Hepta-acylated core oligosaccharide lipid A (E. coli); Ethanolamine; Hexadecanoate (n-C16:0); D-Glucarate; D-Alanine; D-Mannitol; Maltose; (R)-Pantothenate; L-Asparagine; Citrate; L-Malate; D-Glucosamine; Myo-Inositol; L-Phenylalanine; L-Threonine; Uridine; Dodecanoate (n-C12:0); Alpha-D-Ribose 5-phosphate; Glycerol 2-phosphate; Hepta-acylated KDO(2)-lipid (A); CMP; Maltohexaose; Cytosine; Ethanol; Sn-Glycero-3-phosphoethanolamine; Phenylacetaldehyde; L-Histidine; Dimethyl sulfoxide; (S)-Propane-1,2-diol; Phenylpropanoate; N-Acetyl-D-glucosamine 1-phosphate; Galactitol; D-Glucuronate 1-phosphate; L-Threonine O-3-phosphate; Formaldehyde; Pyridoxine; N-Acetyl-D-galactosamine; Sulfur dioxide; Dimethyl sulfide; N-Acetyl-D-galactosamine 1-phosphate; Hydrogen cyanide; Phosphotyrosine; UDP-N-acetyl-D-glucosamine; UDP-N-acetyl-D-galactosamine; UDPglucose; UDPgalactose; UDP-D-glucuronate; 1,4-alpha-D-glucan; O-Phospho-L-serine; Xanthosine 5'-phosphate; DAMP; DIMP C10H12N4O7P; Isethionic acid; Arsenite; Thiocyanate; Ferric 2,3-dihydroxybenzoylserine; Ferroxamine minus Fe(3); Sn-Glycero-3-phosphocholine; Glycerophosphoglycerol; Sn-Glycero-3-phospho-1-inositol; Glycerophosphoserine; Phenethylamine; 3,4-Dihydroxyphenylacetaldehyde; L-Cysteine; Guanosine; Orotate; 2(alpha-D-Mannosyl)-D-glycerate; L-methionine-R-sulfoxide; DGMP; 4-Hydroxyphenylacetaldehyde; 3-(3-hydroxy-phenyl)propionate; D-Mannose 6-phosphate; Thiosulfate; Nitrous oxide; Maltotetraose; D-Alanyl-D-alanine; DTMP; Lipoate; Pyridoxal; D-Glucose 1-phosphate; L-Prolinylglycine; Beta D-Galactose; DUMP; (R)-Propane-1,2-diol; Superoxide anion; Alpha-D-Galactose 1-phosphate; DCMP; 2',3'-Cyclic CMP; 3 CMP; Urate; Shikimate; Coprogen unloaded (no Fe(III)); Silver; D-Cysteine; O-Acetyl-L-serine; Cu+; Aerobactin minus Fe3; Dopamine; D-tartrate; L-Galactonate; L-Homoserine; D-Carnitine; L-alanine-D-glutamate-meso-2,6-diaminoheptanedioate-D-alanine; 5-Dehydro-D-gluconate; L-alanine-D-glutamate-meso-2,6-diaminoheptanedioate; Psicoselysine; N-Acetyl-D-glucosamine(anhydrous)N-Acetylmuramic acid; Propanal; L-alanine-D-glutamate; 5-Methylthio-D-ribose; L-alanine-L-glutamate; Tetracycline; Minocycline; Arbutin; D-Xylonate; (2R,4S)-2-methyl-2,3,3,4-tetrahydroxytetrahydrofuran; Doxorubicin; 2,3-Dihydroxypropane-1-sulfonate; Cesium ion; Fusidic acid; Methylphosphonic acid; Chloramphenicol; Novobiocin; 2 Deoxy D glucose.
Boundary reactions, extracellular, leaves the system: Sulphoquinovose; 4-aminobenzoyl-glutamate; Rifampin; 1-O-methyl-Beta-D-glucuronate; Quinate; 3-Hydroxypropanoate; 2-Oxobutanoate; Glyoxylate; Glycogen; Gamma-glutamyl-gamma aminobutyric acid; 4-Hydroxybenzoate; Oxalate; N-Acetyl-L-glutamate; D-Glutamate; L-Citrulline; Hydroxylamine; Gly asp L; Gly glu L; L alanylglycine; Gly pro L; Ala L asp L; Ala Gln; Ala L glu L; Ala His; Ala Leu; Ala L Thr L; Gly asn L; Gly Gln; Gly Met; Met L ala L.
Boundary reactions, cytoplasm, leaves the system: Uracil.
Boundary reactions, extracellular, closed by default: Nitrite.